One subsystem of SRR9205921.asm1 (Gibbons-Lab/2021_microbiome_course_data), a genome-scale metabolic model of an organism or community that the file does not name: 4 reactions and 2 genes.
The model file names no subsystems; reactions are grouped by the subsystem or pathway that their identifiers have in BiGG, VMH, KEGG or MetaCyc, so a group may be only a fragment of its pathway.

- Cadmium [cytosol] + H+ [periplasm] => Cadmium [extracellular space] + H+ [cytosol]. Cadmium  Cd2  transport out via proton antiport  cytosolexternal, encoded by k141_27_170 and k141_75_88.
- Cadmium [periplasm] + H+ [periplasm] => Cadmium [extracellular space] + H+ [cytosol]. Cadmium  Cd2  transport out via proton antiport  periplasmexternal, encoded by k141_27_170 and k141_75_88.
- H+ [periplasm] + Zinc [cytosol] => H+ [cytosol] + Zinc [extracellular space]. Zinc  Zn2  transport out via proton antiport  cytosolexternal, encoded by k141_27_170 and k141_75_88.
- H+ [periplasm] + Zinc [periplasm] => H+ [cytosol] + Zinc [extracellular space]. Zinc  Zn2  transport out via proton antiport  periplasmexternal, encoded by k141_27_170 and k141_75_88.

Subsystem: Heavy Metal Tolerance